One subsystem of 53443.0 (lanl/friendlyNets), a genome-scale metabolic model of Blautia hydrogenotrophica: 10 reactions and 3 genes.
The model file names no subsystems; reactions are grouped by the subsystem or pathway that their identifiers have in BiGG, VMH, KEGG or MetaCyc, so a group may be only a fragment of its pathway.

reaction | equation | compartment | EC | gene rule | PMID
rxn41452_c0 | S-Adenosyl-L-methionine + Malonyl-acyl-carrierprotein- → S-Adenosyl-homocysteine + Malonyl-acp-methyl-ester | cytosol | 2.1.1.197 | - | -
3-oxo-glutaryl-[acp] methyl ester synthase | Malonyl-acp-methyl-ester + Malonyl-acyl-carrierprotein- ⇌ CO2 + ACP + 3-Ketoglutaryl-ACP-methyl-ester | cytosol | - | WP_005948705.1 | -
3-oxo-glutaryl-[acp] methyl ester reductase | 3-Ketoglutaryl-ACP-methyl-ester + NADPH + H+ ⇌ 3-Hydroxyglutaryl-ACP-methyl-ester + NADP | cytosol | 1.1.1.100 | WP_005948704.1 | -
RXN-11477 | 3-Hydroxyglutaryl-ACP-methyl-ester → Enoylglutaryl-ACP-methyl-esters + H2O | cytosol | 4.2.1.59 | WP_005948708.1 | -
RXN-11478 | NADPH + H+ + Enoylglutaryl-ACP-methyl-esters → Glutaryl-ACP-methyl-esters + NADP | cytosol | 1.3.1.10 | - | -
RXN-11479 | Malonyl-acyl-carrierprotein- + Glutaryl-ACP-methyl-esters → CO2 + ACP + 3-Ketopimeloyl-ACP-methyl-esters | cytosol | 2.3.1.41 | - | -
3-oxo-pimeloyl-[acp] methyl ester reductase | 3-Ketopimeloyl-ACP-methyl-esters + NADPH + H+ ⇌ NADP + 3-hydroxypimeloyl-ACP-methyl-esters | cytosol | 1.1.1.100 | WP_005948704.1 | -
RXN-11481 | 3-hydroxypimeloyl-ACP-methyl-esters → Enoylpimeloyl-ACP-methyl-esters + H2O | cytosol | 4.2.1.59 | WP_005948708.1 | -
RXN-11482 | NADPH + H+ + Enoylpimeloyl-ACP-methyl-esters → NADP + O-[S-(6-methoxycarbonylhexanoyl)pantetheine-4'-phosphoryl]-L-serine(1-) residue | cytosol | 1.3.1.10 | - | -
biotin synthase | 2 S-Adenosyl-L-methionine + L-Cysteine + Dethiobiotin → L-Alanine + 2 L-Methionine + BIOT + 2 5'-Deoxyadenosine | cytosol | 2.8.1.6 | - | -

Subsystem: biotin biosynthesis I